299767.18 (emmamglass/ProbioticsAndWomensHealth): Streptomycin biosynthesis
Organism: Enterobacter ludwigii
6 reactions and 23 genes.
The model file names no subsystems; reactions are grouped by the subsystem or pathway that their identifiers have in BiGG, VMH, KEGG or MetaCyc, so a group may be only a fragment of its pathway.
Gene identifiers with a prefix, such as mtim:DIR46_18455, appear to be sequence matches in KEGG and can belong to other species.

- ATP + D-Glucose <-> ADP + H+ + D-glucose-6-phosphate in the cytosol. Hexokinase (EC 2.7.1.1, 2.7.1.2), encoded by mtim:DIR46_18455 or bgl:bglu_1g08040 or azr:CJ010_12065 or oih:OB1919 or rdp:RD2015_3675 or ptx:ABW99_20025 or myl:C3E77_01360 or aon:DEH84_11885 or hhl:Halha_2127 or rgu:A4W93_04245 or byi:BYI23_A007240 or elg:BH714_12265.
- Inositol 3-phosphate + H2O -> Phosphate + L-Inositol in the cytosol. Myo-Inositol-1(Or 4)-Monophosphatase (EC 3.1.3.25), encoded by elg:BH714_12985.
- L-Inositol + NAD <-> 2-Inosose + NADH + H+ in the cytosol. myo-Inositol:NAD+ 2-oxidoreductase (EC 1.1.1.18), encoded by tta:Theth_1086 or pfla:Pflav_072520 or muh:HYN43_022425 or elg:BH714_12735.
- Glucose-1-phosphate + TTP <-> PPi + dTDPglucose in the cytosol. Dttp:Alpha-D-Glucose-1-Phosphate Thymidylyltransferase (EC 2.7.7.24), encoded by elg:BH714_10850.
- dTDPglucose -> dTDP-4-oxo-6-deoxy-D-glucose + H2O in the cytosol. Dtdp-Glucose 4,6-Dehydratase (EC 4.2.1.46), encoded by srub:C2R22_13505 or eau:DI57_04620 or ntm:BTDUT50_03295 or hma:rrnAC2178.
- dTDP-4-oxo-6-deoxy-D-glucose <-> dTDP-4-oxo-L-rhamnose in the cytosol. dTDP-4-dehydro-6-deoxy-D-glucose 3,5-epimerase (EC 5.1.3.13), encoded by elg:BH714_10885.

Genes: tta:Theth_1086, pfla:Pflav_072520, muh:HYN43_022425, elg:BH714_12735, srub:C2R22_13505, eau:DI57_04620, ntm:BTDUT50_03295, hma:rrnAC2178, mtim:DIR46_18455, bgl:bglu_1g08040, azr:CJ010_12065, oih:OB1919, rdp:RD2015_3675, ptx:ABW99_20025, myl:C3E77_01360, aon:DEH84_11885, hhl:Halha_2127, rgu:A4W93_04245, byi:BYI23_A007240, elg:BH714_12265, elg:BH714_10885, elg:BH714_12985, elg:BH714_10850